Cardiolipin Biosynthesis CL(15:0/a-17:0/i-17:0/i-21:0) (SMP0300770)

Organism: Mus musculus
Category: Metabolite Pathway / Metabolic

Summary:
Cardiolipin (CL) is an important component of the inner mitochondrial membrane where it constitutes about 20% of the total lipid composition. It is essential for the optimal function of numerous enzymes that are involved in mitochondrial energy metabolism (Wikipedia). Cardiolipin biosynthesis occurs mainly in the mitochondria, but there also exists an alternative synthesis route for CDP-diacylglycerol that takes place in the endoplasmic reticulum. This second route may supplement this pathway. All membrane-localized enzymes are coloured dark green in the image. First, dihydroxyacetone phosphate (or glycerone phosphate) from glycolysis is used by the cytosolic enzyme glycerol-3-phosphate dehydrogenase [NAD(+)] to synthesize sn-glycerol 3-phosphate. Second, the mitochondrial outer membrane enzyme glycerol-3-phosphate acyltransferase esterifies an acyl-group to the sn-1 position of sn-glycerol 3-phosphate to form 1-acyl-sn-glycerol 3-phosphate (lysophosphatidic acid or LPA). Third, the enzyme 1-acyl-sn-glycerol-3-phosphate acyltransferase converts LPA into phosphatidic acid (PA or 1,2-diacyl-sn-glycerol 3-phosphate) by esterifying an acyl-group to the sn-2 position of the glycerol backbone. PA is then transferred to the inner mitochondrial membrane to continue cardiolipin synthesis. Fourth, magnesium-dependent phosphatidate cytidylyltransferase catalyzes the conversion of PA into CDP-diacylglycerol. Fifth, CDP-diacylglycerol--glycerol-3-phosphate 3-phosphatidyltransferase synthesizes phosphatidylglycerophosphate (PGP). Sixth, phosphatidylglycerophosphatase and protein-tyrosine phosphatase dephosphorylates PGP to form phosphatidylglycerol (PG). Last, cardiolipin synthase catalyzes the synthesis of cardiolipin by transferring a phosphatidyl group from a second CDP-diacylglycerol to PG. It requires a divalent metal cation cofactor.

References:
PMID 3027100, PMID 3755721, PMID 3015943, PMID 1721057, PMID 16682971, PMID 16141072